Fatty acid biosynthesis - Bacillus sp. 275
KEGG pathway bazs00061
Organism: Bacillus sp. 275 (Prokaryotes > Bacteria > Bacilli > Bacillus)
The steps and any description are KEGG's general ones. This genome's genes are matched to them by orthology.
Class: Metabolism > Lipid metabolism

[Fatty acid biosynthesis, elongation (module M00083, complete in this genome)]
1. Acetyl-[acyl-carrier protein] + Malonyl-[acyl-carrier protein] => Acetoacetyl-[acp]. Acetyl-[acyl-carrier protein] + Malonyl-[acyl-carrier protein] <=> Acetoacetyl-[acp] + CO2 + Acyl-carrier protein (R04355, EC 2.3.1.179). Catalysed by 3-oxoacyl-[acyl-carrier-protein] synthase II: BZ167_03920, BZ167_06685.
2. Acetoacetyl-[acp] <=> (3R)-3-Hydroxybutanoyl-[acyl-carrier protein]. (3R)-3-Hydroxybutanoyl-[acyl-carrier protein] + NADP+ <=> Acetoacetyl-[acp] + NADPH + H+ (R04533, EC 1.1.1.100). Catalysed by 3-oxoacyl-[acyl-carrier protein] reductase: fabG (BZ167_00965), BZ167_01455, fabG (BZ167_15805), BZ167_18085.
3. (3R)-3-Hydroxybutanoyl-[acyl-carrier protein] <=> But-2-enoyl-[acyl-carrier protein]. (3R)-3-Hydroxybutanoyl-[acyl-carrier protein] <=> But-2-enoyl-[acyl-carrier protein] + H2O (R04428, EC 4.2.1.59). Catalysed by 3-hydroxyacyl-[acyl-carrier-protein] dehydratase: BZ167_12055.
4. But-2-enoyl-[acyl-carrier protein] <=> Butyryl-[acp]. Butyryl-[acp] + NAD+ <=> But-2-enoyl-[acyl-carrier protein] + NADH + H+ (R04429, EC 1.3.1.9). Catalysed by enoyl-[acyl-carrier protein] reductase I: BZ167_03720. Alternatively: Butyryl-[acp] + NADP+ <=> But-2-enoyl-[acyl-carrier protein] + NADPH + H+ (R04430, EC 1.3.1.10, 1.3.1.104). Catalysed by enoyl-[acyl-carrier protein] reductase I: BZ167_03720; enoyl-[acyl-carrier protein] reductase III: BZ167_05310.
5. Butyryl-[acp] + Malonyl-[acyl-carrier protein] => 3-Oxohexanoyl-[acp]. Butyryl-[acp] + Malonyl-[acyl-carrier protein] <=> 3-Oxohexanoyl-[acp] + CO2 + Acyl-carrier protein (R04952, EC 2.3.1.179). Catalysed by 3-oxoacyl-[acyl-carrier-protein] synthase II: BZ167_03920, BZ167_06685.
6. 3-Oxohexanoyl-[acp] <=> (3R)-3-Hydroxyhexanoyl-[acyl-carrier protein]. (3R)-3-Hydroxyhexanoyl-[acyl-carrier protein] + NADP+ <=> 3-Oxohexanoyl-[acp] + NADPH + H+ (R04953, EC 1.1.1.100). Catalysed by 3-oxoacyl-[acyl-carrier protein] reductase: fabG, BZ167_01455, BZ167_18085.
7. (3R)-3-Hydroxyhexanoyl-[acyl-carrier protein] <=> trans-Hex-2-enoyl-[acp]. (3R)-3-Hydroxyhexanoyl-[acyl-carrier protein] <=> trans-Hex-2-enoyl-[acp] + H2O (R04954, EC 4.2.1.59). Catalysed by 3-hydroxyacyl-[acyl-carrier-protein] dehydratase: BZ167_12055.
8. trans-Hex-2-enoyl-[acp] <=> Hexanoyl-[acp]. Hexanoyl-[acp] + NAD+ <=> trans-Hex-2-enoyl-[acp] + NADH + H+ (R04955, EC 1.3.1.9). Catalysed by enoyl-[acyl-carrier protein] reductase I: BZ167_03720. Alternatively: Hexanoyl-[acp] + NADP+ <=> trans-Hex-2-enoyl-[acp] + NADPH + H+ (R04956, EC 1.3.1.10, 1.3.1.104). Catalysed by enoyl-[acyl-carrier protein] reductase I: BZ167_03720; enoyl-[acyl-carrier protein] reductase III: BZ167_05310.
9. Hexanoyl-[acp] + Malonyl-[acyl-carrier protein] => 3-Oxooctanoyl-[acp]. Hexanoyl-[acp] + Malonyl-[acyl-carrier protein] <=> 3-Oxooctanoyl-[acp] + CO2 + Acyl-carrier protein (R04957, EC 2.3.1.179). Catalysed by 3-oxoacyl-[acyl-carrier-protein] synthase II: BZ167_03920, BZ167_06685.
10. 3-Oxooctanoyl-[acp] <=> (3R)-3-Hydroxyoctanoyl-[acyl-carrier protein]. (3R)-3-Hydroxyoctanoyl-[acyl-carrier protein] + NADP+ <=> 3-Oxooctanoyl-[acp] + NADPH + H+ (R04536, EC 1.1.1.100). Catalysed by 3-oxoacyl-[acyl-carrier protein] reductase: fabG, BZ167_01455, BZ167_18085.
11. (3R)-3-Hydroxyoctanoyl-[acyl-carrier protein] <=> trans-Oct-2-enoyl-[acp]. (3R)-3-Hydroxyoctanoyl-[acyl-carrier protein] <=> trans-Oct-2-enoyl-[acp] + H2O (R04537, EC 4.2.1.59). Catalysed by 3-hydroxyacyl-[acyl-carrier-protein] dehydratase: BZ167_12055.
12. trans-Oct-2-enoyl-[acp] <=> Octanoyl-[acp]. Octanoyl-[acp] + NAD+ <=> trans-Oct-2-enoyl-[acp] + NADH + H+ (R04958, EC 1.3.1.9). Catalysed by enoyl-[acyl-carrier protein] reductase I: BZ167_03720. Alternatively: Octanoyl-[acp] + NADP+ <=> trans-Oct-2-enoyl-[acp] + NADPH + H+ (R04959, EC 1.3.1.10, 1.3.1.104). Catalysed by enoyl-[acyl-carrier protein] reductase I: BZ167_03720; enoyl-[acyl-carrier protein] reductase III: BZ167_05310.
13. Octanoyl-[acp] + Malonyl-[acyl-carrier protein] => 3-Oxodecanoyl-[acp]. Octanoyl-[acp] + Malonyl-[acyl-carrier protein] <=> 3-Oxodecanoyl-[acp] + CO2 + Acyl-carrier protein (R04960, EC 2.3.1.179). Catalysed by 3-oxoacyl-[acyl-carrier-protein] synthase II: BZ167_03920, BZ167_06685.
14. 3-Oxodecanoyl-[acp] <=> (3R)-3-Hydroxydecanoyl-[acyl-carrier protein]. (3R)-3-Hydroxydecanoyl-[acyl-carrier protein] + NADP+ <=> 3-Oxodecanoyl-[acp] + NADPH (R04534, EC 1.1.1.100). Catalysed by 3-oxoacyl-[acyl-carrier protein] reductase: fabG, BZ167_01455, BZ167_18085.
15. (3R)-3-Hydroxydecanoyl-[acyl-carrier protein] <=> trans-Dec-2-enoyl-[acp]. (3R)-3-Hydroxydecanoyl-[acyl-carrier protein] <=> trans-Dec-2-enoyl-[acp] + H2O (R04535, EC 4.2.1.59). Catalysed by 3-hydroxyacyl-[acyl-carrier-protein] dehydratase: BZ167_12055.
16. trans-Dec-2-enoyl-[acp] <=> Decanoyl-[acp]. Decanoyl-[acp] + NAD+ <=> trans-Dec-2-enoyl-[acp] + NADH + H+ (R04961, EC 1.3.1.9). Catalysed by enoyl-[acyl-carrier protein] reductase I: BZ167_03720. Alternatively: Decanoyl-[acp] + NADP+ <=> trans-Dec-2-enoyl-[acp] + NADPH + H+ (R04962, EC 1.3.1.10, 1.3.1.104). Catalysed by enoyl-[acyl-carrier protein] reductase I: BZ167_03720; enoyl-[acyl-carrier protein] reductase III: BZ167_05310.
17. Decanoyl-[acp] + Malonyl-[acyl-carrier protein] => 3-Oxododecanoyl-[acp]. Decanoyl-[acp] + Malonyl-[acyl-carrier protein] <=> 3-Oxododecanoyl-[acp] + CO2 + Acyl-carrier protein (R04963, EC 2.3.1.179). Catalysed by 3-oxoacyl-[acyl-carrier-protein] synthase II: BZ167_03920, BZ167_06685.
18. 3-Oxododecanoyl-[acp] <=> (3R)-3-Hydroxydodecanoyl-[acyl-carrier protein]. (3R)-3-Hydroxydodecanoyl-[acyl-carrier protein] + NADP+ <=> 3-Oxododecanoyl-[acp] + NADPH + H+ (R04964, EC 1.1.1.100). Catalysed by 3-oxoacyl-[acyl-carrier protein] reductase: fabG, BZ167_01455, BZ167_18085.
19. (3R)-3-Hydroxydodecanoyl-[acyl-carrier protein] <=> trans-Dodec-2-enoyl-[acp]. (3R)-3-Hydroxydodecanoyl-[acyl-carrier protein] <=> trans-Dodec-2-enoyl-[acp] + H2O (R04965, EC 4.2.1.59). Catalysed by 3-hydroxyacyl-[acyl-carrier-protein] dehydratase: BZ167_12055.
20. trans-Dodec-2-enoyl-[acp] <=> Dodecanoyl-[acyl-carrier protein]. Dodecanoyl-[acyl-carrier protein] + NAD+ <=> trans-Dodec-2-enoyl-[acp] + NADH + H+ (R04724, EC 1.3.1.9). Catalysed by enoyl-[acyl-carrier protein] reductase I: BZ167_03720. Alternatively: Dodecanoyl-[acyl-carrier protein] + NADP+ <=> trans-Dodec-2-enoyl-[acp] + NADPH + H+ (R04725, EC 1.3.1.10, 1.3.1.104). Catalysed by enoyl-[acyl-carrier protein] reductase I: BZ167_03720; enoyl-[acyl-carrier protein] reductase III: BZ167_05310.
21. Dodecanoyl-[acyl-carrier protein] + Malonyl-[acyl-carrier protein] => 3-Oxotetradecanoyl-[acp]. Dodecanoyl-[acyl-carrier protein] + Malonyl-[acyl-carrier protein] <=> 3-Oxotetradecanoyl-[acp] + CO2 + Acyl-carrier protein (R04726, EC 2.3.1.179). Catalysed by 3-oxoacyl-[acyl-carrier-protein] synthase II: BZ167_03920, BZ167_06685.
22. 3-Oxotetradecanoyl-[acp] <=> (3R)-3-Hydroxytetradecanoyl-[acyl-carrier protein]. (3R)-3-Hydroxytetradecanoyl-[acyl-carrier protein] + NADP+ <=> 3-Oxotetradecanoyl-[acp] + NADPH + H+ (R04566, EC 1.1.1.100). Catalysed by 3-oxoacyl-[acyl-carrier protein] reductase: fabG, BZ167_01455, BZ167_18085.
23. (3R)-3-Hydroxytetradecanoyl-[acyl-carrier protein] <=> trans-Tetradec-2-enoyl-[acp]. (3R)-3-Hydroxytetradecanoyl-[acyl-carrier protein] <=> trans-Tetradec-2-enoyl-[acp] + H2O (R04568, EC 4.2.1.59). Catalysed by 3-hydroxyacyl-[acyl-carrier-protein] dehydratase: BZ167_12055.
24. trans-Tetradec-2-enoyl-[acp] <=> Tetradecanoyl-[acp]. Tetradecanoyl-[acp] + NAD+ <=> trans-Tetradec-2-enoyl-[acp] + NADH + H+ (R04966, EC 1.3.1.9). Catalysed by enoyl-[acyl-carrier protein] reductase I: BZ167_03720. Alternatively: Tetradecanoyl-[acp] + NADP+ <=> trans-Tetradec-2-enoyl-[acp] + NADPH + H+ (R04967, EC 1.3.1.10, 1.3.1.104). Catalysed by enoyl-[acyl-carrier protein] reductase I: BZ167_03720; enoyl-[acyl-carrier protein] reductase III: BZ167_05310.
25. Tetradecanoyl-[acp] + Malonyl-[acyl-carrier protein] => 3-Oxohexadecanoyl-[acp]. Tetradecanoyl-[acp] + Malonyl-[acyl-carrier protein] <=> 3-Oxohexadecanoyl-[acp] + CO2 + Acyl-carrier protein (R04968, EC 2.3.1.179). Catalysed by 3-oxoacyl-[acyl-carrier-protein] synthase II: BZ167_03920, BZ167_06685.
26. 3-Oxohexadecanoyl-[acp] <=> (3R)-3-Hydroxypalmitoyl-[acyl-carrier protein]. (3R)-3-Hydroxypalmitoyl-[acyl-carrier protein] + NADP+ <=> 3-Oxohexadecanoyl-[acp] + NADPH + H+ (R04543, EC 1.1.1.100). Catalysed by 3-oxoacyl-[acyl-carrier protein] reductase: fabG, BZ167_01455, BZ167_18085.
27. (3R)-3-Hydroxypalmitoyl-[acyl-carrier protein] <=> trans-Hexadec-2-enoyl-[acp]. (3R)-3-Hydroxypalmitoyl-[acyl-carrier protein] <=> trans-Hexadec-2-enoyl-[acp] + H2O (R04544, EC 4.2.1.59). Catalysed by 3-hydroxyacyl-[acyl-carrier-protein] dehydratase: BZ167_12055.
28. trans-Hexadec-2-enoyl-[acp] <=> Hexadecanoyl-[acp]. Hexadecanoyl-[acp] + NAD+ <=> trans-Hexadec-2-enoyl-[acp] + NADH + H+ (R04969, EC 1.3.1.9). Catalysed by enoyl-[acyl-carrier protein] reductase I: BZ167_03720. Alternatively: Hexadecanoyl-[acp] + NADP+ <=> trans-Hexadec-2-enoyl-[acp] + NADPH + H+ (R04970, EC 1.3.1.10, 1.3.1.104). Catalysed by enoyl-[acyl-carrier protein] reductase I: BZ167_03720; enoyl-[acyl-carrier protein] reductase III: BZ167_05310.

[Fatty acid biosynthesis, initiation (module M00082, complete in this genome)]
1. Acetyl-CoA <=> Malonyl-CoA. ATP + Acetyl-CoA + HCO3- <=> ADP + Orthophosphate + Malonyl-CoA (R00742, EC 6.4.1.2). Catalysed by acetyl-CoA carboxylase, biotin carboxylase subunit: BZ167_00040, BZ167_17760; acetyl-CoA carboxylase carboxyl transferase subunit alpha: BZ167_15860; acetyl-CoA carboxylase carboxyl transferase subunit beta: BZ167_15855; acetyl-CoA carboxylase biotin carboxyl carrier protein: BZ167_00045, BZ167_17755.
2. Malonyl-CoA => Malonyl-[acyl-carrier protein]. Malonyl-CoA + Acyl-carrier protein <=> CoA + Malonyl-[acyl-carrier protein] (R01626, EC 2.3.1.39). Catalysed by [acyl-carrier-protein] S-malonyltransferase: BZ167_00135, BZ167_01460, BZ167_08500.
3. From the substrate of step 1: Acetyl-CoA => Acetyl-[acyl-carrier protein]. Reaction R01624. No gene is listed for this step.
4. Acetyl-[acyl-carrier protein] + Malonyl-[acyl-carrier protein] => Acetoacetyl-[acp]. Reaction R04355 (BZ167_03920, BZ167_06685), as in step 1 of module M00083.
Alternative to steps 3-4: Acetyl-CoA + Malonyl-[acyl-carrier protein] => Acetoacetyl-[acp]. Acetyl-CoA + Malonyl-[acyl-carrier protein] <=> Acetoacetyl-[acp] + CoA + CO2 (R10707, EC 2.3.1.180). Catalysed by 3-oxoacyl-[acyl-carrier-protein] synthase III: BZ167_03925, BZ167_04405.

[Further reactions]
Hexadecanoic acid => Palmitoyl-CoA. ATP + Hexadecanoic acid + CoA <=> AMP + Palmitoyl-CoA + Diphosphate (R01280, EC 6.2.1.3). Catalysed by long-chain-fatty-acid---CoA ligase: BZ167_04365, BZ167_16175.
Acyl-[acyl-carrier protein] + Malonyl-[acyl-carrier protein] => 3-Oxoacyl-[acyl-carrier protein]. Acyl-[acyl-carrier protein] + Malonyl-[acyl-carrier protein] <=> 3-Oxoacyl-[acyl-carrier protein] + CO2 + Acyl-carrier protein (R02768, EC 2.3.1.179). Catalysed by 3-oxoacyl-[acyl-carrier-protein] synthase II: BZ167_03920, BZ167_06685.
3-Oxoacyl-[acyl-carrier protein] <=> (3R)-3-Hydroxyacyl-[acyl-carrier protein]. (3R)-3-Hydroxyacyl-[acyl-carrier protein] + NADP+ <=> 3-Oxoacyl-[acyl-carrier protein] + NADPH + H+ (R02767, EC 1.1.1.100). Catalysed by 3-oxoacyl-[acyl-carrier protein] reductase: fabG, BZ167_01455, BZ167_18085.
(3R)-3-Hydroxyacyl-[acyl-carrier protein] <=> trans-2,3-Dehydroacyl-[acyl-carrier protein]. (3R)-3-Hydroxyacyl-[acyl-carrier protein] <=> trans-2,3-Dehydroacyl-[acyl-carrier protein] + H2O (R10208, EC 4.2.1.59). Catalysed by 3-hydroxyacyl-[acyl-carrier-protein] dehydratase: BZ167_12055.
trans-2,3-Dehydroacyl-[acyl-carrier protein] <=> Acyl-[acyl-carrier protein]. Acyl-[acyl-carrier protein] + NAD+ <=> trans-2,3-Dehydroacyl-[acyl-carrier protein] + NADH + H+ (R01403, EC 1.3.1.9). Catalysed by enoyl-[acyl-carrier protein] reductase I: BZ167_03720.
trans-2,3-Dehydroacyl-[acyl-carrier protein] <=> Acyl-[acyl-carrier protein]. Acyl-[acyl-carrier protein] + NADP+ <=> trans-2,3-Dehydroacyl-[acyl-carrier protein] + NADPH + H+ (R01404, EC 1.3.1.10, 1.3.1.104). Catalysed by enoyl-[acyl-carrier protein] reductase I: BZ167_03720; enoyl-[acyl-carrier protein] reductase III: BZ167_05310.
Hexadecanoyl-[acp] + Malonyl-[acyl-carrier protein] => 3-Oxostearoyl-[acp]. Hexadecanoyl-[acp] + Malonyl-[acyl-carrier protein] <=> 3-Oxostearoyl-[acp] + Acyl-carrier protein + CO2 (R07762, EC 2.3.1.179). Catalysed by 3-oxoacyl-[acyl-carrier-protein] synthase II: BZ167_03920, BZ167_06685.
3-Oxostearoyl-[acp] <=> (3R)-3-Hydroxyoctadecanoyl-[acyl-carrier protein]. 3-Oxostearoyl-[acp] + NADPH + H+ <=> (3R)-3-Hydroxyoctadecanoyl-[acyl-carrier protein] + NADP+ (R07763, EC 1.1.1.100). Catalysed by 3-oxoacyl-[acyl-carrier protein] reductase: fabG, BZ167_01455, BZ167_18085.
(3R)-3-Hydroxyoctadecanoyl-[acyl-carrier protein] <=> (2E)-Octadecenoyl-[acp]. (3R)-3-Hydroxyoctadecanoyl-[acyl-carrier protein] <=> (2E)-Octadecenoyl-[acp] + H2O (R07764, EC 2.3.1.-, 4.2.1.-). Catalysed by 3-hydroxyacyl-[acyl-carrier-protein] dehydratase: BZ167_12055.
(2E)-Octadecenoyl-[acp] <=> Octadecanoyl-[acyl-carrier protein]. (2E)-Octadecenoyl-[acp] + NADH + H+ <=> Octadecanoyl-[acyl-carrier protein] + NAD+ (R07765, EC 1.3.1.9). Catalysed by enoyl-[acyl-carrier protein] reductase I: BZ167_03720.
Long-chain fatty acid => Long-chain acyl-CoA. ATP + Long-chain fatty acid + CoA <=> AMP + Diphosphate + Long-chain acyl-CoA (R00390, EC 6.2.1.3). Catalysed by long-chain-fatty-acid---CoA ligase: BZ167_04365, BZ167_16175.

[Other genes on the map]
BZ167_01450: acyl carrier protein [K02078]

[Modules complete in this genome]
beta-Oxidation, acyl-CoA synthesis (M00086)
Fatty acid biosynthesis, initiation (M00082)
Fatty acid biosynthesis, elongation (M00083)
